Path2Models BMID000000140768: Streptomycin biosynthesis
Organism: Streptomyces griseus subsp. griseus (strain JCM 4626 / NBRC 13350)
15 reactions and 25 genes.
The model assigns no subsystems; reactions are grouped by the KEGG pathway of their KEGG reaction, so a group may be only a fragment of its pathway. Arrows are two-way because the pipeline did not curate directions.

1. ATP:D-glucose 6-phosphotransferase, EC 2.7.1.1, 2.7.1.2
   H(+) + beta-D-glucose 6-phosphate(2-) + ADP ⇌ ATP + D-glucopyranose  (intracellular)
   Genes: SGR_1272 or SGR_4056 or SGR_5377 or SGR_6432 or SGR_6530
   KEGG R00299

2. 1D-myo-inositol-3-phosphate lyase (isomerizing), EC 5.5.1.4
   beta-D-glucose 6-phosphate(2-) ⇌ 1D-myo-inositol 3-phosphate(2-)  (intracellular)
   Genes: SGR_1112 or SGR_3681
   KEGG R07324

3. 1D-myo-Inositol 3-phosphate phosphohydrolase, EC 3.1.3.25
   H2O + 1D-myo-inositol 3-phosphate(2-) ⇌ myo-inositol + phosphate  (intracellular)
   Genes: SGR_1672 or SGR_5151
   KEGG R01187

4. myo-Inositol:NAD+ 2-oxidoreductase, EC 1.1.1.18
   H(+) + NADH(2-) + 2,4,6/3,5-pentahydroxycyclohexanone ⇌ myo-inositol + NAD(+)  (intracellular)
   Genes: SGR_1277 or SGR_5937
   KEGG R01183

5. dTDP-6-deoxy-L-talose:NADP+ 4-oxidoreductase, EC 1.1.1.133, 1.1.1.134
   H(+) + dTDP-4-dehydro-6-deoxy-L-mannose(2-) + NADPH ⇌ NADP(+) + dTDP-6-deoxy-beta-L-mannose  (intracellular)
   Genes: SGR_5928
   KEGG R02776, R02777

6. ATP:streptomycin 6-phosphotransferase, EC 2.7.1.72
   H(+) + streptomycin 6-phosphate(1+) + ADP ⇌ streptomycin(3+) + ATP  (intracellular)
   Genes: SGR_5932
   KEGG R02225

7. Streptomycin-6-phosphate phosphohydrolase, EC 3.1.3.39
   H2O + streptomycin 6-phosphate(1+) ⇌ streptomycin(3+) + phosphate  (intracellular)
   Genes: SGR_5938
   KEGG R02228

8. dTDP-4-dehydro-6-deoxy-D-glucose 3,5-epimerase, EC 5.1.3.13
   dTDP-4-dehydro-6-deoxy-L-mannose(2-) ⇌ dTDP-4-dehydro-6-deoxy-alpha-D-glucose  (intracellular)
   Genes: SGR_5927 or SGR_629
   KEGG R06514

9. dTDPglucose 4,6-hydro-lyase, EC 4.2.1.46
   H2O + dTDP-4-dehydro-6-deoxy-alpha-D-glucose ⇌ dTDP-alpha-D-glucose  (intracellular)
   Genes: SGR_5929 or SGR_638
   KEGG R06513

10. dTTP:alpha-D-glucose-1-phosphate thymidylyltransferase, EC 2.7.7.24, 2.7.7.33
   H(+) + diphosphate(3-) + dTDP-alpha-D-glucose ⇌ H(+) + dTTP(3-) + alpha-D-glucose 1-phosphate(2-)  (intracellular)
   Genes: SGR_5930 or SGR_637
   KEGG R02328

11. alpha-D-Glucose 1-phosphate 1,6-phosphomutase, EC 5.4.2.2, 5.4.2.5
   beta-D-glucose 6-phosphate(2-) ⇌ alpha-D-glucose 1-phosphate(2-)  (intracellular)
   Genes: SGR_6728
   KEGG R08639

12. L-Arginine:1-amino-1-deoxy-scyllo-inositol-4-phosphate amindinotransferase, EC 2.1.4.2
   L-ornithinium(1+) + 1-guanidino-1-deoxy-scyllo-inositol 4-phosphate(1-) ⇌ 1-ammonio-1-deoxy-scyllo-inositol 4-phosphate(1-) + L-argininium(1+)  (intracellular)
   Genes: SGR_5933
   KEGG R03477

13. ATP:1-amino-1-deoxy-scyllo-inositol 4-phosphotransferase, EC 2.7.1.65
   H(+) + 1-ammonio-1-deoxy-scyllo-inositol 4-phosphate(1-) + ADP ⇌ 1-ammonio-1-deoxy-scyllo-inositol + ATP  (intracellular)
   Genes: SGR_5919
   KEGG R03384

14. L-Glutamine:2,4,6/3,5-pentahydroxycyclohexanone aminotransferase, EC 2.6.1.50
   1-ammonio-1-deoxy-scyllo-inositol + 2-oxoglutaramate ⇌ L-glutamine zwitterion + 2,4,6/3,5-pentahydroxycyclohexanone  (intracellular)
   Genes: SGR_5921
   KEGG R02781

15. dTDP-L-dihydrostreptose:streptidine-6-phosphate dihydrostreptosyltransferase, EC 2.4.2.27
   H(+) + dTDP + O-(1->4)-alpha-L-dihydrostreptosylstreptidine 6-phosphate zwitterion ⇌ streptidine 6-phosphate + dTDP-L-dihydrostreptose(2-)  (intracellular)
   Genes: SGR_5936
   KEGG R04222